A KEGG organism pathway
Organism: Acinetobacter sp. Z1 (Prokaryotes > Bacteria > other Gammaproteobacteria > Acinetobacter)
Derived from the reference map by orthology, which does not show that the pathway is active here.
Only part of this genome's gene assignments is listed here.

Reaction sequence 1:
Step 1: Carbamoyl phosphate + L-Ornithine => L-Citrulline. Carbamoyl phosphate + L-Ornithine <=> Orthophosphate + L-Citrulline (R01398, EC 2.1.3.3). Catalysed by ornithine carbamoyltransferase: argF (NGC85_07670).
Step 2: L-Citrulline + L-Aspartate => N-(L-Arginino)succinate. ATP + L-Citrulline + L-Aspartate <=> AMP + Diphosphate + N-(L-Arginino)succinate (R01954, EC 6.3.4.5). Catalysed by argininosuccinate synthase: argG (NGC85_10815).
Step 3: N-(L-Arginino)succinate => L-Arginine + Fumarate. N-(L-Arginino)succinate <=> Fumarate + L-Arginine (R01086, EC 4.3.2.1). Catalysed by argininosuccinate lyase: argH (NGC85_15485).

Reaction sequence 2 (genes listed for only part of it):
Step 1: L-Glutamate => N-Acetyl-L-glutamate. Acetyl-CoA + L-Glutamate <=> CoA + N-Acetyl-L-glutamate (R00259, EC 2.3.1.1). Catalysed by amino-acid N-acetyltransferase: argA (NGC85_16605).
Step 2: N-Acetyl-L-glutamate => N-Acetyl-L-glutamate 5-phosphate. ATP + N-Acetyl-L-glutamate <=> ADP + N-Acetyl-L-glutamate 5-phosphate (R02649, EC 2.7.2.8). Catalysed by acetylglutamate kinase: argB (NGC85_12410).
Step 3: N-Acetyl-L-glutamate 5-phosphate => N-Acetyl-L-glutamate 5-semialdehyde. N-Acetyl-L-glutamate 5-semialdehyde + Orthophosphate + NADP+ <=> N-Acetyl-L-glutamate 5-phosphate + NADPH + H+ (R03443, EC 1.2.1.38). Catalysed by N-acetyl-gamma-glutamyl-phosphate reductase: argC (NGC85_07875).
Step 4: N-Acetyl-L-glutamate 5-semialdehyde => N-Acetylornithine. N-Acetylornithine + 2-Oxoglutarate <=> N-Acetyl-L-glutamate 5-semialdehyde + L-Glutamate (R02283, EC 2.6.1.11). Catalysed by acetylornithine/N-succinyldiaminopimelate aminotransferase: NGC85_07735.
Step 5: N-Acetylornithine + Carbamoyl phosphate => N-Acetyl-L-citrulline. Reaction R07245.
Step 6: N-Acetyl-L-citrulline => L-Citrulline. Reaction R09107.
Step 7: L-Citrulline + L-Aspartate => N-(L-Arginino)succinate. Reaction R01954 (argG), as in step 2 of reaction sequence 1.
Step 8: N-(L-Arginino)succinate => L-Arginine + Fumarate. Reaction R01086 (argH), as in step 3 of reaction sequence 1.

Reaction sequence 3 (genes listed for only part of it):
Step 1: Ammonia => L-Glutamine. ATP + L-Glutamate + Ammonia <=> ADP + Orthophosphate + L-Glutamine (R00253, EC 6.3.1.2). Catalysed by glutamine synthetase: glnA (NGC85_11530).
Step 2: L-Glutamine => Carbamoyl phosphate. 2 ATP + L-Glutamine + HCO3- + H2O <=> 2 ADP + Orthophosphate + L-Glutamate + Carbamoyl phosphate (R00575, EC 6.3.5.5). Catalysed by carbamoyl-phosphate synthase large subunit: carB (NGC85_04340); carbamoyl-phosphate synthase small subunit: carA (NGC85_04345).
Step 3: Carbamoyl phosphate => L-Citrulline. Reaction R01398 (argF), as in step 1 of reaction sequence 1.
Step 4: L-Citrulline => N-(L-Arginino)succinate. Reaction R01954 (argG), as in step 2 of reaction sequence 1.
Step 5: N-(L-Arginino)succinate => L-Arginine. Reaction R01086 (argH), as in step 3 of reaction sequence 1.
Step 6: L-Arginine => CO2 + Ammonia. Reaction R13308.

Further reactions:
L-Glutamate <=> Ammonia. L-Glutamate + NADP+ + H2O <=> 2-Oxoglutarate + Ammonia + NADPH + H+ (R00248, EC 1.4.1.4). Catalysed by glutamate dehydrogenase (NADP+): gdhA (NGC85_11830).
L-Glutamine => Ammonia. L-Glutamine + H2O <=> L-Glutamate + Ammonia (R00256, EC 6.3.5.5). Catalysed by carbamoyl-phosphate synthase large subunit: carB; carbamoyl-phosphate synthase small subunit: carA.
Urea-1-carboxylate => CO2. Urea-1-carboxylate + H2O <=> 2 CO2 + 2 Ammonia (R00005, EC 3.5.1.54). Catalysed by allophanate hydrolase: atzF (NGC85_08050).
2-Oxoglutarate => L-Glutamate. L-Alanine + 2-Oxoglutarate <=> Pyruvate + L-Glutamate (R00258, EC 2.6.1.2). Catalysed by alanine-synthesizing transaminase: NGC85_09890.

The pathway described above: Arginine biosynthesis - Acinetobacter sp. Z1
KEGG pathway acik00220
Class: Metabolism > Amino acid metabolism

Modules complete in this genome:
Arginine biosynthesis, ornithine => arginine (M00844)
